Organism: Providencia alcalifaciens DSM 30120
Category: Metabolite Pathway / Metabolic
Propagated by homology from SMP0001758

Description
Phospholipids are membrane components in E. coli. The major phospholipids of E. coli are phosphatidylethanolamine, phosphatidylglycerol, and cardiolipin. All phospholipids contain sn-glycerol-3-phosphate esterified with fatty acids at the sn-1 and sn-2 positions. The reaction starts from a glycerone phosphate (dihydroxyacetone phosphate) produced in glycolysis. The glycerone phosphate is transformed into an sn-glycerol 3-phosphate (glycerol 3 phosphate) by NADPH-driven glycerol-3-phosphate dehydrogenase. sn-Glycerol 3-phosphate is transformed to a 1-acyl-sn-glycerol 3-phosphate (lysophosphatidic acid). This can be achieved by an sn-glycerol-3-phosphate acyltransferase that interacts either with a long-chain acyl-CoA or with an acyl-[acp]. The 1-acyl-sn-glycerol 3-phosphate is transformed into a 1,2-diacyl-sn-glycerol 3-phosphate (phosphatidic acid) through a 1-acylglycerol-3-phosphate O-acyltransferase. This compound is then converted into a CPD-diacylglycerol through a CTP phosphatidate cytididyltransferase. CPD-diacylglycerol can be transformed either into an L-1-phosphatidylserine or an L-1-phosphatidylglycerol-phosphate through a phosphatidylserine synthase or a phosphatidylglycerophosphate synthase, respectively. The L-1-phosphatidylserine transforms into L-1-phosphatidylethanolamine through a phosphatidylserine decarboxylase. On the other hand, L-1-phosphatidylglycerol-phosphate gets transformed into an L-1-phosphatidyl-glycerol through a phosphatidylglycerophosphatase. These 2 products combine to produce a cardiolipin and an ethanolamine. The L-1 phosphatidyl-glycerol can also interact with cardiolipin synthase resulting in a glycerol and a cardiolipin.

Pathway: Phospholipid Biosynthesis CL(10:0/10:0/10:0/10:0) (SMP0554183)